Butanoate metabolism in Pseudomonas aeruginosa PAO1
Subsystem of iPae_1146 (maxm4/paSAmcs), a genome-scale metabolic model of Pseudomonas aeruginosa PAO1. It holds 16 reactions and 18 genes.

- NAD + D-Malate → NADH + CO2 + Pyruvate in the cytoplasm. D-malate dehydrogenase (NAD) (EC 1.1.1.83), encoded by leuB.
- (S)-3-Hydroxybutyryl-CoA + NADP ⇌ H+ + Acetoacetyl-CoA + NADPH in the cytoplasm. (S)-3-Hydroxybutanoyl-CoA:NADP+ oxidoreductase (EC 1.1.1.157), encoded by prpC.
- Succinyl-CoA + Acetoacetate ⇌ Acetoacetyl-CoA + Succinate in the cytoplasm. 3-oxoacid CoA-transferase (Succinyl-CoA: acetoacetate) (EC 2.8.3.5), encoded by dhcA.
- FAD + Succinate → FADH2 + Fumarate in the cytoplasm. succinate dehydrogenase (EC 1.3.99.1), encoded by sdhC and sdhD and sdhA and sdhB.
- NAD + (R)-3-Hydroxybutanoate ⇌ NADH + H+ + Acetoacetate in the cytoplasm. 3-hydroxybutyrate dehydrogenase (EC 1.1.1.30), encoded by bdhA.
- H+ + CoA + ATP + Acetoacetate → Acetoacetyl-CoA + PPi + AMP in the cytoplasm. acetoacetyl-CoAsynthetase (EC 6.2.1.16), encoded by PA1997.
- HMG-CoA ⇌ Acetyl-CoA + Acetoacetate in the cytoplasm. hydroxymethylglutaryl-CoA lyase (EC 4.1.3.4), encoded by liuE.
- NAD + BDOH ⇌ NADH + H+ + ACTN in the cytoplasm. (R,R)-butanediol dehydrogenase (EC 1.1.1.4), encoded by PA4153.
- NAD + (S,S)-2,3-Butanediol ⇌ NADH + H+ + ACTN in the cytoplasm. 2,3-butanediol dehydrogenase, encoded by PA4153.
- NAD + (S,S)-2,3-Butanediol ⇌ NADH + H+ + (S)-Acetoin in the cytoplasm. 2,3-butanediol dehydrogenase, encoded by PA4153.
- Butyryl-CoA + NAD → Crotonyl-CoA + NADH + H+ in the cytoplasm. acyl-CoA dehydrogenase (butanoyl-CoA) (EC 1.3.1.44, 1.3.99.2), no gene assigned.
- (S)-3-Hydroxybutyryl-CoA ⇌ Crotonyl-CoA + H2O in the cytoplasm. (S)-3-Hydroxybutanoyl-CoA hydro-lyase|3-hydroxyacyl-CoA dehydratase (3-hydroxybutanoyl-CoA)|crotonyl-coa hydratase (EC 4.2.1.17), encoded by PA1748 or PA5188.
- 2 (S)-Hydroxydecanoyl-CoA ⇌ CoA + beta-hydroxydecanoyl-beta-hydroxydecanoyl-S-CoA in the cytoplasm. poly(3-hydroxyalkanoic acid) synthase (EC 2.3.1.-), encoded by phaC1 or phaC2.
- GABA + 2-Oxoglutarate ⇌ L-Glutamate + 4-Oxobutanoate in the cytoplasm. 4-aminobutyrate transaminase (EC 2.6.1.19), encoded by PA0266.
- H2O + NADP + 4-Oxobutanoate → 2 H+ + NADPH + Succinate in the cytoplasm. succinate-semialdehyde dehydrogenase (NADP) (EC 1.2.1.16), encoded by gabD.
- NAD + H2O + 4-Oxobutanoate → NADH + 2 H+ + Succinate in the cytoplasm. succinate-semialdehyde dehydrogenase (NAD) (EC 1.2.1.16, 1.2.1.24), encoded by aruD.